Ubiquinone and other terpenoid-quinone biosynthesis in Streptomyces lydicus
Subsystem of KBase model GCF_001729485.1, a genome-scale metabolic model of Streptomyces lydicus. It holds 13 reactions and 17 genes.
The model file names no subsystems; reactions are grouped by the subsystem or pathway that their identifiers have in BiGG, VMH, KEGG or MetaCyc, so a group may be only a fragment of its pathway.

1. L-Tyrosine:2-oxoglutarate aminotransferase, EC 2.6.1.1, 2.6.1.5, 2.6.1.57
   2-Oxoglutarate + L-Tyrosine <-> L-Glutamate + p-hydroxyphenylpyruvate  (cytosol)
   Genes: (SL103_RS21465 and SL103_RS19000 and SL103_RS24565 and SL103_RS23125 and SL103_RS02125 and SL103_RS31540 and SL103_RS11570 and SL103_RS33950 and SL103_RS01040 and SL103_RS34430 and SL103_RS31515) or (SL103_RS35330 and SL103_RS09010)
   KEGG R00734

2. 4-Hydroxyphenylpyruvate:oxygen oxidoreductase (hydroxylating,decarboxylating), EC 1.13.11.27
   O2 + p-hydroxyphenylpyruvate <-> CO2 + Homogentisate  (cytosol)
   Genes: SL103_RS26560 and SL103_RS04680
   KEGG R02521

3. S-adenosyl-L-methionine:3-(all-trans-octaprenyl)benzene-1,2-diol 2-O-methyltransferase, EC 2.1.1.222
   S-Adenosyl-L-methionine + 2-Octaprenyl-6-hydroxyphenol -> S-Adenosyl-homocysteine + H+ + 2-Octaprenyl-6-methoxyphenol  (cytosol)
   KEGG R04988

4. Chorismate hydroxymutase, EC 5.4.4.2, 5.4.99.6
   Chorismate -> Isochorismate  (cytosol)
   KEGG R01717

5. chorismate pyruvate-lyase (4-hydroxybenzoate-forming), EC 4.1.3.40
   Chorismate -> Pyruvate + 4-Hydroxybenzoate  (cytosol)
   KEGG R01302

6. all-trans-octaprenyl-diphosphate:4-hydroxybenzoate 3-octaprenyltransferase, EC 2.5.1.-, 2.5.1.39
   4-Hydroxybenzoate + Farnesylfarnesylgeraniol -> PPi + H+ + 3-Octaprenyl-4-hydroxybenzoate  (cytosol)
   KEGG R05615

7. 3-octaprenyl-4-hydroxybenzoate carboxy-lyase, EC 4.1.1.-
   H+ + 3-Octaprenyl-4-hydroxybenzoate -> CO2 + 2-Octaprenylphenol  (cytosol)
   Genes: SL103_RS00955 or SL103_RS00950
   KEGG R04986

8. rxn03397_c0, EC 2.1.1.201
   S-Adenosyl-L-methionine + 2-Octaprenyl-6-methoxy-1,4-benzoquinone -> S-Adenosyl-homocysteine + H+ + 2-Octaprenyl-3-methyl-6-methoxy-1,4-benzoquinone  (cytosol)
   KEGG R04990

9. 2-Octaprenyl-3-methyl-6-methoxy-1,4-benzoquinone ,NADPH2:oxygen oxidoreductase, EC 1.14.13.-
   NADPH + O2 + H+ + 2-Octaprenyl-3-methyl-6-methoxy-1,4-benzoquinone -> H2O + NADP + 2-Octaprenyl-3-methyl-5-hydroxy-6-methoxy-1,4-benzoquinone  (cytosol)
   KEGG R06146

10. 3-demethylubiquinone-9 3-o-methyltransferase, EC 2.1.1.64
   S-Adenosyl-L-methionine + 2-Octaprenyl-3-methyl-5-hydroxy-6-methoxy-1,4-benzoquinone -> S-Adenosyl-homocysteine + H+ + Ubiquinone-8  (cytosol)
   KEGG R05614

11. (1R,6R)-6-hydroxy-2-succinylcyclohexa-2,4-diene-1-carboxylate hydrolyase (2-succinylbenzoate-forming), EC 4.2.1.113
   SHCHC -> H2O + Succinylbenzoate  (cytosol)
   KEGG R04031

12. O-Succinylbenzoate:CoA ligase (AMP-forming), EC 6.2.1.26
   ATP + CoA + Succinylbenzoate -> PPi + AMP + H+ + Succinylbenzoyl-CoA  (cytosol)
   KEGG R04030

13. O-Succinylbenzoyl-CoA 1,4-dihydroxy-2-naphthoate-lyase, EC 4.1.3.36
   Succinylbenzoyl-CoA -> CoA + 1-4-Dihydroxy-2-naphthoate  (cytosol)
   KEGG R04150